Organism: Rattus norvegicus
Category: Metabolic
Propagated by homology from PW022123

Summary
A triglyceride (TG, triacylglycerol, TAG, or triacylglyceride) is an ester derived from glycerol and three fatty acids. Triglycerides are the main constituents of body fat in humans and other animals, as well as vegetable fat. They are also present in the blood to enable the bidirectional transference of adipose fat and blood glucose from the liver, and are a major component of human skin oils (Wikipedia). De novo biosynthesis of triglycerides is also known as the phosphatidic acid pathway, and it is mainly associated with the liver and adipose tissue. All membrane-localized enzymes are coloured dark green in the image. First, dihydroxyacetone phosphate (or glycerone phosphate) from glycolysis is used by the cytosolic enzyme glycerol-3-phosphate dehydrogenase [NAD(+)] to synthesize sn-glycerol 3-phosphate. Second, the mitochondrial outer membrane enzyme glycerol-3-phosphate acyltransferase esterifies an acyl-group to the sn-1 position of sn-glycerol 3-phosphate to form 1-acyl-sn-glycerol 3-phosphate (lysophosphatidic acid or LPA). The next three steps are localized to the endoplasmic reticulum membrane. The enzyme 1-acyl-sn-glycerol-3-phosphate acyltransferase converts LPA into phosphatidic acid (1,2-diacyl-sn-glycerol 3-phosphate) by esterifying an acyl-group to the sn-2 position of the glycerol backbone. Next, magnesium-dependent phosphatidate phosphatase catalyzes the conversion of phosphatidic acid into diacylglycerol. Last, the enzyme diacylglycerol O-acyltransferase synthesizes triacylglycerol from diacylglycerol and a fatty acyl-CoA.

Steps
1. NADH + Dihydroxyacetone phosphate + Hydrogen Ion => NAD + Glycerol 3-phosphate; catalyst: Glycerol-3-phosphate dehydrogenase [NAD(+)], cytoplasmic (Gpd1l)
2. Palmitoleyl-CoA + Glycerol 3-phosphate => Coenzyme A + LPA(16:1(9Z)/0:0); catalyst: Glycerol-3-phosphate acyltransferase 2, mitochondrial (Gpat2)
3. Transport: LPA(16:1(9Z)/0:0) [Mitochondrial Outer Membrane] => LPA(16:1(9Z)/0:0) [Endoplasmic Reticulum Membrane]
4. Eicosanoyl-CoA + LPA(16:1(9Z)/0:0) => Coenzyme A + PA(16:1(9Z)/20:0); catalyst: 1-acylglycerol-3-phosphate O-acyltransferase 1
5. Water + PA(16:1(9Z)/20:0) => DG(16:1(9Z)/20:0/0:0) + Phosphate; catalyst: Lipin 2
6. DG(16:1(9Z)/20:0/0:0) + Meadoyl-CoA => Coenzyme A + TG(16:1(9Z)/20:0/20:3(5Z,8Z,11Z)); catalyst: Diacylglycerol O-acyltransferase (Dgat1)

Linked pathways
Glycolysis via Dihydroxyacetone phosphate

Proteins
Glycerol-3-phosphate dehydrogenase [NAD(+)] (Gpd1l, D3ZAP9); Glycerol-3-phosphate acyltransferase 2, mitochondrial (Gpat2, D3ZI76); 1-acylglycerol-3-phosphate O-acyltransferase 1; Lipin 2; Diacylglycerol O-acyltransferase 1 (Dgat1, Q9ERM3)

Metabolites
Coenzyme A; DG(16:1(9Z)/20:0/0:0); Dihydroxyacetone phosphate; Eicosanoyl-CoA; Glycerol 3-phosphate; Hydrogen Ion; LPA(16:1(9Z)/0:0); Meadoyl-CoA; NAD; NADH; PA(16:1(9Z)/20:0); Palmitoleyl-CoA; Phosphate; TG(16:1(9Z)/20:0/20:3(5Z,8Z,11Z)); Water

Pathway: De Novo Triacylglycerol Biosynthesis TG(16:1(9Z)/20:0/20:3(5Z,8Z,11Z)) (SMP0089660, PW090680)